AGORA2 Helicobacter pylori UM066: Urea cycle
Organism: Helicobacter pylori UM066
6 reactions and 9 genes.
Reactions are grouped by the subsystem they have in other AGORA2 strains.

1. Acetylornithine deacetylase, reversible, EC 3.5.1.14, 3.5.1.16
   N(2)-acetyl-L-ornithine + H2O ⇌ Acetate + Ornithine  (cytoplasm)
   Genes: WP_015643176.1

2. Glycine Amidinotransferase, Cytosolic, EC 2.1.4.1
   L-arginine + Glycine ⇌ guanidinoacetic acid + Ornithine  (cytoplasm)
   Genes: WP_015642237.1 or N201_RS11595

3. Ornithine Decarboxylase, EC 4.1.1.17
   H+ + Ornithine → CO2 + Putrescine  (cytoplasm)
   Genes: WP_015643106.1 or N201_RS09750

4. Spermidine Synthase, EC 2.5.1.16
   S-Adenosylmethioninamine + Putrescine → 5-Methylthioadenosine + H+ + Spermidine  (cytoplasm)
   Genes: N201_RS10770 or WP_015642931.1

5. Arginase, EC 3.5.3.1
   L-arginine + H2O → Ornithine + Urea  (cytoplasm)
   Genes: WP_015643438.1 or N201_RS15815

6. L-Glutamate 5-Semialdehyde Dehydratase (Spontaneous)
   L-Glutamate 5-semialdehyde → 1-Pyrroline-5-carboxylate + H2O + H+  (cytoplasm)

Genes: WP_015643176.1, WP_015643438.1, N201_RS15815, WP_015642237.1, N201_RS11595, WP_015643106.1, N201_RS09750, N201_RS10770, WP_015642931.1